L-cysteine biosynthesis I in an organism or community that the file does not name
Subsystem of L_lactis_310 (DriesClose/Validation-PaRMMoSaHN), a genome-scale metabolic model of an organism or community that the file does not name. It holds 6 reactions and 5 genes.

- Acetyl-CoA + L-Serine -> CoA + O-Acetyl-L-serine in the cytosol. acetyl-CoA:L-serine O-acetyltransferase (EC 2.3.1.30), encoded by MAHDIM_10780.
- O-Acetyl-L-serine + H2S -> Acetate + L-Cysteine in the cytosol. O3-acetyl-L-serine:hydrogen-sulfide 2-amino-2-carboxyethyltransferase (EC 2.5.1.47), encoded by MAHDIM_02975 or MAHDIM_04660.
- O-Acetyl-L-serine + H2S2O3 <-> H+ + Acetate + S-sulfocysteine in the cytosol. O3-Acetyl-L-serine acetate-lyase (adding hydrogen sulfide) (EC 2.5.1.47), encoded by MAHDIM_02975 or MAHDIM_04660.
- O-Acetyl-L-serine + Selenide <-> H+ + Acetate + L-Selenocysteine in the cytosol. cysteine synthase (Selenide) (EC 2.5.1.47), encoded by MAHDIM_02975 or MAHDIM_04660.
- O-Acetyl-L-serine + Selenide -> H+ + Acetate + Selenocysteine in the cytosol. O3-Acetyl-L-serine acetate-lyase (adding hydrogen sulfide) (EC 2.5.1.47), encoded by MAHDIM_02975 or MAHDIM_04660.
- O-Acetyl-L-serine + H2S2O3 + trdrd -> H+ + Acetate + L-Cysteine + Sulfite + trdox in the cytosol. O3-acetyl-L-serine:thiosulfate 2-amino-2-carboxyethyltransferase (reducing, L-cysteine-forming) (EC 2.5.1.49), encoded by MAHDIM_00730 or MAHDIM_02975 or MAHDIM_04655 or MAHDIM_04660.

Genes: MAHDIM_10780, MAHDIM_02975, MAHDIM_04660, MAHDIM_00730, MAHDIM_04655